Folate biosynthesis in Streptococcus pyogenes
Subsystem of 1314.999 (emmamglass/PATHGENN), a genome-scale metabolic model of Streptococcus pyogenes. It holds 12 reactions and 9 genes.
The model file names no subsystems; reactions are grouped by the subsystem or pathway that their identifiers have in BiGG, VMH, KEGG or MetaCyc, so a group may be only a fragment of its pathway.
The model names genes by KEGG entries, such as fva:FV113G1_34140. These are probably homologs, not this organism's own genes.

reaction | equation | compartment | EC | gene rule | PMID
Gtp 8,9-Hydrolase | H2O + GTP -> Formamidopyrimidine nucleoside triphosphate + H+ | cytosol | 3.5.4.16 | fva:FV113G1_34140 or spj:MGAS2096_Spy0895 | -
Formamidopyrimidine Nucleoside Triphosphate Amidohydrolase | H2O + Formamidopyrimidine nucleoside triphosphate <-> 2,5-Diaminopyrimidine nucleoside triphosphate + Formate + H+ | cytosol | 3.5.4.16 | fva:FV113G1_34140 or spj:MGAS2096_Spy0895 | -
2,5-Diaminopyrimidine Nucleoside Triphosphate Mutase | 2,5-Diaminopyrimidine nucleoside triphosphate <-> 2,5-Diamino-6-(5'-triphosphoryl-3',4'-trihydroxy-2'-oxopentyl)- amino-4-oxopyrimidine | cytosol | 3.5.4.16 | fva:FV113G1_34140 or spj:MGAS2096_Spy0895 | -
2-Amino-4-Hydroxy-6-(Erythro-1,2,3-Trihydroxypropyl) Dihydropteridine Triphosphate Hydrolase | 2,5-Diamino-6-(5'-triphosphoryl-3',4'-trihydroxy-2'-oxopentyl)- amino-4-oxopyrimidine -> H2O + 7,8-Dihydroneopterin 3'-triphosphate | cytosol | 3.5.4.16 | fva:FV113G1_34140 or spj:MGAS2096_Spy0895 | -
Dihydroneopterin triphosphate pyrophosphatase | 7,8-Dihydroneopterin 3'-triphosphate + H2O -> Dihydroneopterin phosphate + PPi + H+ | cytosol | 3.6.1.-, 3.6.1.67 | fre:Franean1_4065 | -
Dihydroneopterin Aldolase | Dihydroneopterin <-> Glycolaldehyde + 6-hydroxymethyl dihydropterin | cytosol | 4.1.2.25 | sph:MGAS10270_Spy0939 | -
2-amino-4-hydroxy-6-hydroxymethyldihydropteridine diphosphokinase | ATP + 6-hydroxymethyl dihydropterin <-> 2-Amino-4-hydroxy-6-hydroxymethyl-7-8-dihydropteridinediphosphate + AMP + 2 H+ | cytosol | 2.7.6.3 | spy:SPy_1100 | -
(2-amino-4-hydroxy-7,8-dihydropteridin-6-yl)methyl-diphosphate:4-aminobenzoate 2-amino-4-hydroxydihydropteridine-6-methenyltransferase | ABEE + 2-Amino-4-hydroxy-6-hydroxymethyl-7-8-dihydropteridinediphosphate -> PPi + Dihydropteroate | cytosol | 2.5.1.15 | spa:M6_Spy0820 | -
7,8-dihydrofolate synthetase | L-Glutamate + Dihydropteroate + ATP -> Dihydrofolate + ADP + Phosphate + H+ | cytosol | 6.3.2.12, 6.3.2.17 | spy:SPy_0814 or spi:MGAS10750_Spy0971 | -
2-Amino-4-hydroxy-6-hydroxymethyl-7,8-dihydropteridine:4- | ABEE + 6-hydroxymethyl dihydropterin <-> H2O + Dihydropteroate | cytosol | 2.5.1.15 | spa:M6_Spy0820 | -
Aminodeoxychorismate Synthase | L-Glutamine + Chorismate <-> ADC + L-Glutamate | cytosol | 2.6.1.85 | spy:SPy_1990 | -
Aminodeoxychorismate Lyase | ADC -> ABEE + Pyruvate + H+ | cytosol | 4.1.3.38 | spy:SPy_1990 | -

Genes: spy:SPy_0814, spi:MGAS10750_Spy0971, fre:Franean1_4065, fva:FV113G1_34140, spj:MGAS2096_Spy0895, sph:MGAS10270_Spy0939, spy:SPy_1990, spy:SPy_1100, spa:M6_Spy0820